gallate degradation III (anaerobic) in an organism or community that the file does not name
Subsystem of Oscillatoria-nigro-viridis (paromita98/RECONSTRUCTION-OF-GENOME-SCALE-METABOLIC-MODEL), a genome-scale metabolic model of an organism or community that the file does not name. It holds 10 reactions and 1 gene.

1. dihydrophloroglucinol:NADP+ oxidoreductase (rxn03619_c0), EC 1.3.1.57
   NADP + Dihydrophloroglucinol <=> H+ + NADPH + Phloroglucinol  (cytosol)

2. rxn07622 (rxn07622_c0), EC 3.7.1.-
   H2O + Dihydrophloroglucinol => H+ + 3-Hydroxy-5-oxohexanoate  (cytosol)

3. 3-hydroxy-5-oxohexanoyl-CoA:acetate CoA-transferase (rxn07623_c0), EC 2.8.3.8
   H+ + Acetyl-CoA + 3-Hydroxy-5-oxohexanoate <=> Acetate + 3-Hydroxy-5-oxohexanoyl-CoA  (cytosol)

4. ATP:acetate phosphotransferase (rxn00225_c0), EC 2.7.2.1
   ATP + Acetate <=> ADP + Acetylphosphate  (cytosol)
   Genes: NC_019729_1_6065971_6064787

5. acetyl-CoA:phosphate acetyltransferase (rxn00173_c0), EC 2.3.1.8
   Phosphate + Acetyl-CoA <=> CoA + Acetylphosphate  (cytosol)

6. Butanoyl-CoA:acetate CoA-transferase (rxn00875_c0), EC 2.8.3.8
   Acetate + Butyryl-CoA <=> Acetyl-CoA + Butyrate  (cytosol)

7. Acetoacetyl-CoA:acetate CoA-transferase (rxn00990_c0), EC 2.8.3.8
   Acetate + Acetoacetyl-CoA <=> Acetyl-CoA + Acetoacetate  (cytosol)

8. rxn07624 (rxn07624_c0), EC 2.3.1.-
   CoA + 3-Hydroxy-5-oxohexanoyl-CoA <=> H+ + Acetyl-CoA + (S)-3-Hydroxybutyryl-CoA  (cytosol)

9. Acetyl-CoA:hexanoate-CoA transferase (rxn08733_c0), EC 2.8.3.8
   Acetyl-CoA + Hexanoate <=> Acetate + Hexanoyl-CoA  (cytosol)

10. Acyl-CoA:acetate CoA-transferase (rxn05833_c0), EC 2.8.3.8
   Acetate + Acyl-CoA => H+ + Acetyl-CoA + Alkanate  (cytosol)